CoA synthesis in Streptococcus mutans N66
Subsystem of AGORA2 Streptococcus mutans N66, a genome-scale metabolic model of Streptococcus mutans N66, version 2.01. It holds 10 reactions and 13 genes.

reaction | equation | compartment | EC | gene rule | PMID
2DHPL: 2 dehydropantoate formaldehyde lyase 3 methyl 2 oxobutanoate forming | 2-Dehydropantoate ⇌ 3-methyl-2-oxobutanoate + formaldehyde | cytosol | - | SMU76_RS05415 | -
ACPS1: acyl-carrier protein synthase | apoprotein + CoA → acyl carrier protein + H+ + adenosine 3,5-bismonophosphate(4-) | cytosol | 2.7.8.7 | SMU76_RS08175 | -
DPRr: 2 dehydropantoate 2 reductase | 2-Dehydropantoate + H+ + NADPH ⇌ NADP+ + (R)-Pantoate | cytosol | 1.1.1.169 | (ilvC [WP_002262760.1] or SMU76_RS05035) or WP_002263532.1 or WP_002263532.1 | -
PNTK: Pantothenate Kinase | ATP + (R)-Pantothenate → D-4-Phosphopantothenate + ADP + H+ | cytosol | 2.7.1.33 | 857124.3.722_7.peg | -
PPNCL3: Phosphopantothenate-Cysteine Ligase | D-4-Phosphopantothenate + ATP + L-cysteine → N-((R)-4-Phosphopantothenoyl)-L-cysteine + AMP + H+ + Diphosphate | cytosol | 6.3.2.-, 6.3.2.5 | SMU76_RS06720 or SMU76_RS06500 | -
PPCDC: Phosphopantothenoylcysteine Decarboxylase | N-((R)-4-Phosphopantothenoyl)-L-cysteine + H+ → CO2 + Pantetheine 4-phosphate | cytosol | 4.1.1.36 | 857124.3.626.peg or 857124.3.674.peg | -
PTPAT: Phosphopantetheine Adenylyltransferase (Ec 2.7.7.3) | ATP + H+ + Pantetheine 4-phosphate → Dephospho-CoA + Diphosphate | cytosol | - | 857124.3.1079_15.peg | -
DPCOAK: Dephospho Coenzyme A Kinase | ATP + Dephospho-CoA → ADP + CoA + H+ | cytosol | 2.7.1.24 | 857124.3.1612_12.peg | -
r0578: ATP:Pantothenate 4-Phosphotransferase | ATP + pantetheine ⇌ ADP + H+ + Pantetheine 4-phosphate | cytosol | 2.7.1.33 | 857124.3.722_7.peg | -
r0671: (R)-4-Phosphopantothenate:L-Cysteine Ligase Ec:6.3.2.5 | D-4-Phosphopantothenate + CTP + L-cysteine → N-((R)-4-Phosphopantothenoyl)-L-cysteine + CMP + H+ + Diphosphate | cytosol | 6.3.2.5 | 857124.3.626.peg or 857124.3.673.peg | -

Genes: SMU76_RS05415, SMU76_RS08175, 857124.3.1612_12.peg, ilvC, SMU76_RS05035, WP_002263532.1, 857124.3.722_7.peg, 857124.3.626.peg, 857124.3.674.peg, SMU76_RS06720, SMU76_RS06500, 857124.3.1079_15.peg, 857124.3.673.peg